halo_keggmodel_30 (Halo-GEM): Biosynthesis of vancomycin group antibiotics
Organism: an organism that the file does not name
3 reactions and 4 genes.

1. dTDPglucose 4,6-hydro-lyase (R06513), EC 4.2.1.46
   dTDP-glucose <=> H2O + dTDP-4-oxo-6-deoxy-D-glucose  (system)
   Genes: g0574
   Note: Included by getKEGGModelFromOrganism (using HMMs)

2. rxn04476 (R06627)
   S-Adenosyl-L-methionine + dTDP-3-amino-2,3,6-trideoxy-4-keto-D-glucose <=> S-Adenosyl-L-homocysteine + dTDP-3-amino-2,3,6-trideoxy-C-methyl-D-erythro-hexopyranos-4-ulose  (system)
   Genes: g1349
   Note: Included by getKEGGModelFromOrganism (using HMMs)

3. (S)-4-hydroxymandelate:oxygen 1-oxidoreductase (R06633), EC 1.1.3.46
   Oxygen + (S)-4-Hydroxymandelate <=> Hydrogen peroxide + 4-Hydroxyphenylglyoxylate  (system)
   Genes: g3828 or g2000
   Note: Included by getKEGGModelFromOrganism (using HMMs)